Path2Models BMID000000141935: Lipoic acid metabolism
Organism: Flavobacteriaceae bacterium (strain 3519-10)
6 reactions and 4 genes.
The model assigns no subsystems; reactions are grouped by the KEGG pathway of their KEGG reaction, so a group may be only a fragment of its pathway. Arrows are two-way because the pipeline did not curate directions.

1. R07771 (MNXR60509_i), EC 2.7.7.63
   AMP + a [lipoyl-carrier protein] N6-lipoyl-L-lysine <=> lipoyl-AMP(1-) + apoprotein  (intracellular)
   Genes: FIC_01956

2. ATP:lipoate adenylyltransferase (MNXR8719_i), EC 2.7.7.63
   H(+) + lipoate + ATP <=> diphosphate(3-) + lipoyl-AMP(1-)  (intracellular)
   Genes: FIC_01956 or MetaCyc_GHFZ_1956_MONOMER

3. lipoyl-[acp]:protein N6-lipoyltransferase (MNXR60508_i), EC 2.3.1.181
   holo-[acyl-carrier protein] + a [lipoyl-carrier protein] N6-lipoyl-L-lysine <=> Lipoyl-[acp] + apoprotein  (intracellular)
   Genes: FIC_01490

4. octanoyl-[acp]:sulfur sulfurtransferase (MNXR60507_i), EC 2.8.1.8
   2 5'-deoxyadenosine + 2 L-methionine zwitterion + Lipoyl-[acp] <=> 2 S-adenosyl-L-methionine + 2 a sulfur acceptor + octanoyl-[acyl-carrier protein]  (intracellular)
   Genes: FIC_01810

5. protein N6-(octanoyl)lysine:sulfur sulfurtransferase (MNXR60506_i), EC 2.8.1.8
   2 5'-deoxyadenosine + 2 L-methionine zwitterion + a [lipoyl-carrier protein] N6-lipoyl-L-lysine <=> 2 S-adenosyl-L-methionine + Protein N6-(octanoyl)lysine + 2 a sulfur acceptor  (intracellular)
   Genes: FIC_01810

6. octanoyl-[acp]:protein N6-octanoyltransferase (MNXR48828_i), EC 2.3.1.181
   apoprotein + octanoyl-[acyl-carrier protein] <=> Protein N6-(octanoyl)lysine + holo-[acyl-carrier protein]  (intracellular)
   Genes: FIC_01490